Lactobacillus fermentum FTDC8312 (Tjmoutinho/Lactobacillus): Biosynthesis of unsaturated fatty acids
Organism: Limosilactobacillus fermentum FTDC8312
10 reactions and 1 gene.
The model file names no subsystems; reactions are grouped by the subsystem or pathway that their identifiers have in BiGG, VMH, KEGG or MetaCyc, so a group may be only a fragment of its pathway.

- H2O + alpha-Linolenoyl-CoA ⇌ CoA + 2 H+ + Linolenate in the cytosol. rxn11713 (EC 3.1.2.2), encoded by 1339267_._4_._peg_._516.
- H2O + (5Z,8Z,11Z,14Z,17Z)-Icosapentaenoyl-CoA ⇌ CoA + 2 H+ + Eicosapentaenoic acid in the cytosol. rxn11714 (EC 3.1.2.2), encoded by 1339267_._4_._peg_._516.
- H2O + Linoleoyl-CoA ⇌ CoA + 2 H+ + Linoleate in the cytosol. Linoleoyl-CoA hydrolase (EC 3.1.2.-, 3.1.2.2), encoded by 1339267_._4_._peg_._516.
- H2O + Oleoyl-CoA ⇌ CoA + 2 H+ + Oleate in the cytosol. Oleoyl-CoA hydrolase (EC 3.1.2.-, 3.1.2.2), encoded by 1339267_._4_._peg_._516.
- H2O + Arachidonyl-CoA ⇌ CoA + 2 H+ + Arachidonate in the cytosol. rxn11718 (EC 3.1.2.2), encoded by 1339267_._4_._peg_._516.
- H2O + Icosanoyl-CoA ⇌ CoA + 2 H+ + Arachidic acid in the cytosol. Icosanoyl-CoA hydrolase (EC 3.1.2.2), encoded by 1339267_._4_._peg_._516.
- H2O + (4Z,7Z,10Z,13Z,16Z,19Z)-Docosahexaenoyl-CoA ⇌ CoA + 2 H+ + Docosahexaenoic acid in the cytosol. rxn11715 (EC 3.1.2.2), encoded by 1339267_._4_._peg_._516.
- H2O + strcoa ⇌ CoA + H+ + ocdca in the cytosol. Stearoyl-CoA hydrolase (EC 3.1.2.2), encoded by 1339267_._4_._peg_._516.
- H2O + 8,11,14-Icosatrienoyl-CoA ⇌ CoA + 2 H+ + 8,11,14-Icosatrienoate in the cytosol. rxn11717 (EC 3.1.2.2), encoded by 1339267_._4_._peg_._516.
- H2O + gamma-Linolenoyl-CoA ⇌ CoA + 2 H+ + Gamolenic acid in the cytosol. rxn11716 (EC 3.1.2.2), encoded by 1339267_._4_._peg_._516.